Path2Models BMID000000141874: Nitrogen metabolism
Organism: Sphaerobacter thermophilus (strain DSM 20745 / S 6022)
14 reactions and 25 genes.
The model assigns no subsystems; reactions are grouped by the KEGG pathway of their KEGG reaction, so a group may be only a fragment of its pathway. Arrows are two-way because the pipeline did not curate directions.

- H(+) + L-glutamine zwitterion + ADP + phosphate ⇌ NH4(+) + ATP + L-glutamate in the intracellular. L-Glutamate:ammonia ligase (ADP-forming) (EC 6.3.1.2), encoded by Sthe_2416 or Sthe_2624 or Sthe_2871 or MetaCyc_GHJN_2679_MONOMER or MetaCyc_GHJN_2928_MONOMER or MetaCyc_GHJN_2471_MONOMER.
- H2O + NAD(+) + L-glutamate ⇌ H(+) + NADH(2-) + NH4(+) + 2-oxoglutarate in the intracellular. L-glutamate:NAD+ oxidoreductase (deaminating) (EC 1.4.1.2, 1.4.1.3, 1.4.1.4), encoded by Sthe_1648 or Sthe_1942 or Sthe_0843 or Sthe_2604 or Sthe_3070.
- H2O + NADP(+) + L-glutamate ⇌ H(+) + NH4(+) + 2-oxoglutarate + NADPH in the intracellular. L-Glutamate:NADP+ oxidoreductase (deaminating) (EC 1.4.1.13, 1.4.1.2, 1.4.1.3, 1.4.1.4), encoded by Sthe_1648 or Sthe_1942 or Sthe_0843 or Sthe_2604 or Sthe_3070.
- H(+) + NADH(2-) + 2-oxoglutarate + L-glutamine zwitterion ⇌ NAD(+) + 2 L-glutamate in the intracellular. L-glutamate:NAD+ oxidoreductase (transaminating) (EC 1.4.1.14), encoded by Sthe_0843 or Sthe_1648 or Sthe_1942 or Sthe_2604 or Sthe_3070.
- H(+) + 2-oxoglutarate + L-glutamine zwitterion + NADPH ⇌ NADP(+) + 2 L-glutamate in the intracellular. L-Glutamate:NADP+ oxidoreductase (transaminating) (EC 1.4.1.13), encoded by Sthe_0843 or Sthe_1648 or Sthe_1942 or Sthe_2604 or Sthe_3070.
- formamide + H2O ⇌ NH4(+) + formate in the intracellular. Formamide amidohydrolase (EC 3.5.1.49), encoded by Sthe_2468 or Sthe_2487 or MetaCyc_GHJN_1613_MONOMER or MetaCyc_GHJN_2523_MONOMER or MetaCyc_GHJN_2542_MONOMER or MetaCyc_GHJN_2951_MONOMER.
- 2 H2O + a nitrile ⇌ NH4(+) + fatty acid anion in the intracellular. Nitrile aminohydrolase (EC 3.5.5.1, 3.5.5.2, 3.5.5.5, 3.5.5.7), encoded by MetaCyc_GHJN_2801_MONOMER or MetaCyc_GHJN_254_MONOMER.
- 3 H(+) + carbamoyl phosphate(2-) + 2 ADP + phosphate ⇌ CO(2) + NH4(+) + H2O + 2 ATP in the intracellular. Carbon-dioxide:ammonia ligase (ADP-forming,carbamate-phosphorylating) (EC 6.3.4.16), encoded by MetaCyc_GHJN_955_MONOMER or MetaCyc_GHJN_956_MONOMER.
- H(+) + bicarbonate ⇌ CO(2) + H2O in the intracellular. carbonate hydro-lyase (carbon-dioxide-forming) (EC 1.6.5.4, 4.2.1.1), no gene assigned.
- H2O + nitric oxide + ferricytochrome c ⇌ H(+) + nitrite + ferrocytochrome c in the intracellular. nitric-oxide:ferricytochrome-c oxidoreductase (EC 1.7.2.1), encoded by Sthe_0153.
- H2O + 2 ferricytochrome c + dinitrogen ⇌ 2 H(+) + 2 ferrocytochrome c + dinitrogen oxide in the intracellular. nitrogen:ferricytochrome-c oxidoreductase (N2O-forming) (EC 1.7.2.4), encoded by Sthe_0735.
- H(+) + nitrite + H2O + flavin mononucleotide + acetaldehyde ⇌ FMNH2 + nitroethane + dioxygen in the intracellular. ethylnitronate:oxygen 2-oxidoreductase (nitrite-forming) (EC 1.13.12.16), encoded by Sthe_0270.
- H2O + nitric oxide + an oxidized azurin ⇌ H(+) + nitrite + a reduced azurin in the intracellular. nitric-oxide:oxidized azurin oxidoreductase (EC 1.7.2.1), encoded by Sthe_0153.
- nitrite + H2O + an oxidized electron acceptor ⇌ nitrate + AH2 in the intracellular. nitrite:acceptor oxidoreductase (EC 1.7.99.4), encoded by MetaCyc_GHJN_2530_MONOMER.

Genes: Sthe_1648, Sthe_1942, Sthe_0843, Sthe_2604, Sthe_3070, Sthe_2416, Sthe_2624, Sthe_2871, MetaCyc_GHJN_2679_MONOMER, MetaCyc_GHJN_2928_MONOMER, MetaCyc_GHJN_2471_MONOMER, Sthe_2468, Sthe_2487, MetaCyc_GHJN_1613_MONOMER, MetaCyc_GHJN_2523_MONOMER, MetaCyc_GHJN_2542_MONOMER, MetaCyc_GHJN_2951_MONOMER, Sthe_0270, Sthe_0153, Sthe_0735, MetaCyc_GHJN_2530_MONOMER, MetaCyc_GHJN_2801_MONOMER, MetaCyc_GHJN_254_MONOMER, MetaCyc_GHJN_955_MONOMER, MetaCyc_GHJN_956_MONOMER